Pathway: Streptomycin biosynthesis - Dehalococcoides mccartyi CG1
KEGG pathway dmx00521
Organism: Dehalococcoides mccartyi CG1 (Prokaryotes > Bacteria > Chloroflexota > Dehalococcoides)
Genes are placed on KEGG's reference pathway by orthology. The organism may not use every step.
Class: Metabolism > Biosynthesis of other secondary metabolites

Streptomycin is an aminocyclitol-aminoglycoside antibiotic produced by Streptomyces griseus. Streptomycin consists of aminocyclitol (streptidine), 6-deoxyhexose (streptose), and N-methyl-L-glucosamine moieties, which are formed by independent biosynthetic pathways. All of the moieties are derived from D-glucose. The streptidine moiety is synthesized via myo-inositol, which is then oxidized at C-1 and transaminated to give scyllo-inosamine. After phosphorylation, the compound is transamidinated by arginine. The same procedure is repeated at the C-3 position. The streptose moiety is made from D-glucose via a dTDP-glucose pathway. The exact biosynthetic route for the N-methyl-L-glucosamine moiety is unknown, though the biosynthetic gene cluster have been proposed.

[Reactions]
D-Glucose 1-phosphate => dTDP-glucose. dTTP + D-Glucose 1-phosphate <=> Diphosphate + dTDP-glucose (R02328, EC 2.7.7.24). Catalysed by glucose-1-phosphate thymidylyltransferase: X792_02570.
D-Glucose 6-phosphate <=> 1D-myo-Inositol 3-phosphate (R07324, EC 5.5.1.4). Catalysed by myo-inositol-1-phosphate synthase: X792_04465.
D-Glucose => D-Glucose 6-phosphate. ATP + D-Glucose <=> ADP + D-Glucose 6-phosphate (R00299, EC 2.7.1.2). Catalysed by glucokinase: X792_00250.

[Compounds on the reference map, across all species]
D-Glucose; D-Glucose 6-phosphate; D-Glucose 1-phosphate; myo-Inositol; Streptomycin; dTDP-4-dehydro-beta-L-rhamnose; 2,4,6/3,5-Pentahydroxycyclohexanone; dTDP-glucose; Streptidine 6-phosphate; Streptomycin 6-phosphate; 1-Amino-1-deoxy-scyllo-inositol; Dihydrostreptomycin 6-phosphate; 1-Amino-1-deoxy-scyllo-inositol 4-phosphate; 1-Guanidino-1-deoxy-scyllo-inositol 4-phosphate; 1D-1-Guanidino-3-amino-1,3-dideoxy-scyllo-inositol; dTDP-L-rhamnose; dTDP-L-dihydrostreptose; 1D-myo-Inositol 3-phosphate; 1-Guanidino-1-deoxy-scyllo-inositol; 1D-1-Guanidino-1-deoxy-3-dehydro-scyllo-inositol; O-(1->4)-alpha-L-Dihydrostreptosyl-streptidine 6-phosphate; NDP-N-methyl-L-glucosamine; N1-Amidinostreptamine 6-phosphate; dTDP-4-oxo-6-deoxy-D-glucose
